AGORA2 Salmonella enterica subsp enterica serovar Agona str 61 O 08: Glycerophospholipid metabolism (part 1 of 2)
Organism: Salmonella enterica subsp enterica serovar Agona str 61 O 08
206 reactions and 68 genes.

reaction | equation | compartment | EC | gene rule | PMID
AAGPH: 2-Acyl-1-(1-alkenyl)-sn-glycero-3-phosphate hydrolase | 2-Acyl-1-(1-Alkenyl)-Sn-Glycero-3-Phosphate + Water <=> 1-Alkenyl-2-acylglycerol + 2 proton + hydrogenphosphate | cytosol | - | WP_000830109.1 | -
AAGCPT: CDPcholine:1-alkenyl-2-acylglycerol cholinephosphotransferase | 1-Alkenyl-2-acylglycerol + CDPcholine <=> Choline plasmalogen + CMP + proton | cytosol | - | WP_000040012.1 | -
AAGPT: 1-Alkyl-2-acylglycerol: choline phosphotransferase | 1-alkyl 2-acylglycerol + CDPcholine <=> 1-alkyl 2-acylglycerol 3-phosphocholine + CMP + Water + proton | cytosol | - | WP_000052221.1 | -
AGPAT: Acetyl-CoA:1-alkyl-sn-glycero-3-phosphate 2-O-acetyltransferase | 1-alkyl-sn-glycerol 3-phosphate(1-) + Acetyl-CoA + proton <=> 2-Acetyl-1-alkyl-sn-glycero-3-phosphate + Coenzyme A | cytosol | - | SA61_RS20680 or WP_001263885.1 | -
AIHPDCOATA: 14-methyl-hexa-decanoyl-ACP[acyl-carrier-protein] transferase | 14-methyl-hexa-decanoyl-ACP + Coenzyme A <=> acyl carrier protein + fa12coa,Anteiso-C17:0 CoA Anteisoheptadecanoyl-CoA | cytosol | 2.3.1.180 | SA61_RS21215 | -
2MBCOATA: 2-methylbutanoyl-CoA[acyl-carrier-protein] transferase | 2-methylbutanoyl-CoA(4-) + acyl carrier protein <=> 2-methylbutanoyl-ACP,2-methylbutyryl-ACP + Coenzyme A | cytosol | 2.3.1.180 | SA61_RS21215 | -
AIPDCOATA: 12-methyl-tetra-decanoyl-ACP[acyl-carrier-protein] transferase | 12-methyl-tetra-decanoyl-ACP + Coenzyme A <=> acyl carrier protein + fa4coa,Anteiso-C15:0 CoA Anteisopentadecanoyl-CoA | cytosol | 2.3.1.180 | SA61_RS21215 | -
IBCOATA: 2-methylpropionyl-CoA[acyl-carrier-protein] transferase | acyl carrier protein + isobutyryl-CoA(4-) <=> 2-methylpropionyl-ACP,isobutyryl-ACP + Coenzyme A | cytosol | 2.3.1.180 | SA61_RS21215 | -
IHDCOATA: 14-methyl-pentadecanoyl-ACP[acyl-carrier-protein] transferase | 14-methyl-pentadecanoyl-ACP + Coenzyme A <=> acyl carrier protein + fa6coa,Iso-C16:0 CoA Isohexadecanoyl-CoA | cytosol | 2.3.1.180 | SA61_RS21215 | -
IHPDCOATA: 15-methyl-hexa-decanoyl-ACP[acyl-carrier-protein] transferase | 15-methyl-hexa-decanoyl-ACP + Coenzyme A <=> acyl carrier protein + fa11coa, Iso-C17:0 CoA Isoheptadecanoyl-CoA | cytosol | 2.3.1.180 | SA61_RS21215 | -
IPDCOATA: 13-methyl-tetra-decanoyl-ACP[acyl-carrier-protein] transferase | 13-methyl-tetra-decanoyl-ACP + Coenzyme A <=> acyl carrier protein + fa3coa,Iso-C15:0 CoA Isopentadecanoyl-CoA | cytosol | 2.3.1.180 | SA61_RS21215 | -
ITDCOATA: 12-methyl-tridecanoyl-ACP[acyl-carrier-protein] transferase | 12-methyl-tridecanoyl-ACP + Coenzyme A <=> acyl carrier protein + fa1coa,Iso-C14:0 CoA Isotetradecanoyl-CoA | cytosol | 2.3.1.180 | SA61_RS21215 | -
IVCOATA: 3-methylbutanoyl-CoA[acyl-carrier-protein] transferase | acyl carrier protein + Isovaleryl-CoA <=> 3-methylbutanoyl-ACP,isovaleryl-ACP + Coenzyme A | cytosol | 2.3.1.180 | SA61_RS21215 | -
PMTCOATA: hexadecanoyl-ACP[acyl-carrier-protein] transferase | Coenzyme A + Palmitoyl-ACP (n-C16:0ACP) <=> acyl carrier protein + Palmitoyl-CoA (n-C16:0CoA) | cytosol | 2.3.1.180 | SA61_RS21215 | -
STCOATA: stearyl-ACP[acyl-carrier-protein] transferase | Coenzyme A + Octadecanoyl-ACP (n-C18:0ACP) <=> acyl carrier protein + Stearoyl-CoA (n-C18:0CoA) | cytosol | 2.3.1.180 | SA61_RS21215 | -
TDCOATA: tetradecanoyl-ACP[acyl-carrier-protein] transferase | Coenzyme A + Myristoyl-ACP (n-C14:0ACP) <=> acyl carrier protein + Tetradecanoyl-CoA (n-C14:0CoA) | cytosol | 2.3.1.180 | SA61_RS21215 | -
ACOAAGPAT140: myristoyl-1-acylglycerol-3-phosphate O-acyltransferase | 1-tetradecanoyl-sn-glycerol 3-phosphate + Tetradecanoyl-CoA (n-C14:0CoA) => Coenzyme A + 1,2-ditetradecanoyl-sn-glycerol 3-phosphate | cytosol | 2.3.1.51 | WP_000965730.1 or SA61_RS11210 | -
DASYN140: CDP-diacylglycerol synthetase (n-C14:0) | CTP + proton + 1,2-ditetradecanoyl-sn-glycerol 3-phosphate => CDP-1,2-ditetradecanoylglycerol + Diphosphate | cytosol | 2.7.7.41 | WP_000922422.1 or SA61_RS26870 | -
CDAPPA140: CDP-Diacylglycerol pyrophostatase (n-C14:0) | CDP-1,2-ditetradecanoylglycerol + Water => CMP + 2 proton + 1,2-ditetradecanoyl-sn-glycerol 3-phosphate | cytosol | 3.6.1.26 | SA61_RS23950 or SA61_RS06500 | -
PGSA140: Phosphatidylglycerol synthase (n-C14:0) | CDP-1,2-ditetradecanoylglycerol + Glycerol 3-phosphate => CMP + proton + Phosphatidylglycerophosphate (ditetradecanoyl, n-C14:0) | cytosol | 2.7.8.5 | WP_001160192.1 or SA61_RS12710 | -
PGPP140: phosphatidylglycerol phosphate phosphatase (n-C14:0) | Water + Phosphatidylglycerophosphate (ditetradecanoyl, n-C14:0) => Phosphatidylglycerol (ditetradecanoyl, n-C14:0) + hydrogenphosphate | cytosol | 3.1.3.27 | (SA61_RS18885 or WP_000154063.1) or (SA61_RS16285 or WP_000948651.1) | -
CLPNS140: myristoyl-cardiolipin synthase | 2 Phosphatidylglycerol (ditetradecanoyl, n-C14:0) <=> cardiolipin (tetratetradecanoyl, n-C14:0) + Glycerol | cytosol | 2.7.8.- | SA61_RS27535 or SA61_RS16430 | -
CLPNS160: palmitoyl-cardiolipin synthase | 2 Phosphatidylglycerol (dihexadecanoyl, n-C16:0) <=> cardiolipin (tetrahexadecanoyl, n-C16:0) + Glycerol | cytosol | 2.7.8.- | SA61_RS16430 or SA61_RS27535 | -
CLPNS180: stearoyl-cardiolipin synthase | 2 Phosphatidylglycerol (dioctadecanoyl, n-C18:0) <=> cardiolipin (tetraoctadecanoyl, n-C18:0) + Glycerol | cytosol | 2.7.8.- | SA61_RS16430 or SA61_RS27535 | -
CLPNSAI15: anteisopentadecanoyl-cardiolipin synthase | 2 Phosphatidylglycerol (12-methyl-tetradecanoyl, anteiso-C15) <=> cardiolipin (12-methyl-tetradecanoyl, anteiso-C15) + Glycerol | cytosol | 2.7.8.- | SA61_RS16430 or SA61_RS27535 | -
CLPNSAI17: anteisoheptadecanoyl-cardiolipin synthase | 2 Phosphatidylglycerol (14-methyl-hexadecanoyl, anteiso-C17) <=> cardiolipin (14-methyl-hexadecanoyl, anteiso-C17) + Glycerol | cytosol | 2.7.8.- | SA61_RS27535 or SA61_RS16430 | -
CLPNSI14: isotetradecanoyl-cardiolipin synthase | 2 Phosphatidylglycerol (12-methyltridecanoyl, iso-C14) <=> cardiolipin (12-methyl-tridecanoyl, iso-C14) + Glycerol | cytosol | 2.7.8.- | SA61_RS27535 or SA61_RS16430 | -
CLPNSI15: isopentadecanoyl-cardiolipin synthase | 2 Phosphatidylglycerol (13-methyltetradecanoyl, iso-C15) <=> cardiolipin (13-methyl-tetradecanoyl, iso-C15) + Glycerol | cytosol | 2.7.8.- | SA61_RS27535 or SA61_RS16430 | -
CLPNSI16: isohexadecanoyl-cardiolipin synthase | 2 Phosphatidylglycerol (14-methylpentadecanoyl, iso-C16) <=> cardiolipin (14-methyl-pentadecanoyl, iso-C16) + Glycerol | cytosol | 2.7.8.- | SA61_RS27535 or SA61_RS16430 | -
CLPNSI17: isoheptadecanoyl-cardiolipin synthase | 2 Phosphatidylglycerol (15-methyl-hexadecanoyl, iso-C17) <=> cardiolipin (15-methyl-hexadecanoyl, iso-C17) + Glycerol | cytosol | 2.7.8.- | SA61_RS27535 or SA61_RS16430 | -
GLYCDx: Glycerol dehydrogenase | Glycerol + Nicotinamide adenine dinucleotide => glycerone + proton + Nicotinamide adenine dinucleotide - reduced | cytosol | 1.1.1.6 | (SA61_RS25375 or WP_000258843.1 or SA61_RS14845 or WP_000374043.1 or SA61_RS24170) or (WP_000258843.1 or SA61_RS14845 or SA61_RS25375 or SA61_RS24170 or WP_000374043.1) | -
GLYK: Glycerol Kinase | ATP + Glycerol => ADP + Glycerol 3-phosphate + proton | cytosol | 2.7.1.30 | WP_000136808.1 or SA61_RS24055 | -
G3PAT120: glycerol-3-phosphate acyltransferase (C12:0) | Dodecanoyl-ACP (n-C12:0ACP) + Glycerol 3-phosphate => 1-acyl-sn-glycerol 3-phosphate(2-) + acyl carrier protein | cytosol | 2.3.1.15 | (WP_001272784.1 or SA61_RS16830) or (SA61_RS23550 and SA61_RS21225) | -
AGPAT120: 1-tetradecanoyl-sn-glycerol 3-phosphate O-acyltransferase (n-C12:0) | 1-acyl-sn-glycerol 3-phosphate(2-) + Dodecanoyl-ACP (n-C12:0ACP) => acyl carrier protein + 1,2-didodecanoyl-sn-glycerol 3-phosphate | cytosol | 2.3.1.51 | SA61_RS11210 or WP_000965730.1 | -
DASYN120: CDP-diacylglycerol synthetase (n-C12:0) | CTP + proton + 1,2-didodecanoyl-sn-glycerol 3-phosphate => CDP-1,2-didodecanoylglycerol + Diphosphate | cytosol | 2.7.7.41 | WP_000922422.1 or SA61_RS26870 | -
CDAPPA120: CDP-Diacylglycerol pyrophostatase (n-C12:0) | CDP-1,2-didodecanoylglycerol + Water => CMP + 2 proton + 1,2-didodecanoyl-sn-glycerol 3-phosphate | cytosol | 3.6.1.26 | SA61_RS06500 or SA61_RS23950 | -
PGSA120: Phosphatidylglycerol synthase (n-C12:0) | CDP-1,2-didodecanoylglycerol + Glycerol 3-phosphate => CMP + proton + Phosphatidylglycerophosphate (didodecanoyl, n-C12:0) | cytosol | 2.7.8.5 | SA61_RS12710 or WP_001160192.1 | -
PGPP120: phosphatidylglycerol phosphate phosphatase (n-C14:0) | Water + Phosphatidylglycerophosphate (didodecanoyl, n-C12:0) => Phosphatidylglycerol (didodecanoyl, n-C12:0) + hydrogenphosphate | cytosol | 3.1.3.27 | (SA61_RS18885 or WP_000154063.1) or (SA61_RS16285 or WP_000948651.1) | -
PSSA120: Phosphatidylserine syntase (n-C12:0) | CDP-1,2-didodecanoylglycerol + L-serine => CMP + proton + phosphatidylserine (didodecanoyl, n-C12:0) | cytosol | 2.7.8.8 | SA61_RS08420 | -
PSD120: Phosphatidylserine decarboxylase (n-C12:0) | proton + phosphatidylserine (didodecanoyl, n-C12:0) => Carbon dioxide + phosphatidylethanolamine (didodecanoyl, n-C12:0) | cytosol | 4.1.1.65 | SA61_RS13335 | -
LPLIPAL1A120: Lysophospholipase L1 (2-acylglycerophosphotidate, n-C12:0) | 1-acyl-sn-glycerol 3-phosphate(2-) + Water => laurate + Glycerol 3-phosphate + proton | cytosol | 3.1.1.5 | SA61_RS26450 or WP_000487685.1 | -
G3PAT140: glycerol-3-phosphate acyltransferase (C14:0) | Glycerol 3-phosphate + Myristoyl-ACP (n-C14:0ACP) => 1-tetradecanoyl-sn-glycerol 3-phosphate + acyl carrier protein | cytosol | 2.3.1.15 | (SA61_RS16830 or WP_001272784.1) or (SA61_RS23550 and SA61_RS21225) | -
AGPAT140: 1-tetradecanoyl-sn-glycerol 3-phosphate O-acyltransferase (n-C14:0) | 1-tetradecanoyl-sn-glycerol 3-phosphate + Myristoyl-ACP (n-C14:0ACP) => acyl carrier protein + 1,2-ditetradecanoyl-sn-glycerol 3-phosphate | cytosol | 2.3.1.51 | WP_000965730.1 or SA61_RS11210 | -
LPLIPAL1A140: Lysophospholipase L1 (2-acylglycerophosphotidate, n-C14:0) | 1-tetradecanoyl-sn-glycerol 3-phosphate + Water => Glycerol 3-phosphate + proton + tetradecanoate (n-C14:0) | cytosol | 3.1.1.5 | SA61_RS26450 or WP_000487685.1 | -
G3PAT141: glycerol-3-phosphate acyltransferase (C14:1) | Glycerol 3-phosphate + cis-tetradec-7-enoyl-[acyl-carrier protein] (n-C14:1) => 1-tetradec-7-enoyl-sn-glycerol 3-phosphate + acyl carrier protein | cytosol | 2.3.1.15 | (WP_001272784.1 or SA61_RS16830) or (SA61_RS23550 and SA61_RS21225) | -
AGPAT141: 1-tetradec-7-enoyl-sn-glycerol 3-phosphate O-acyltransferase (n-C14:1) | 1-tetradec-7-enoyl-sn-glycerol 3-phosphate + cis-tetradec-7-enoyl-[acyl-carrier protein] (n-C14:1) => acyl carrier protein + 1,2-ditetradec-7-enoyl-sn-glycerol 3-phosphate | cytosol | 2.3.1.51 | WP_000965730.1 or SA61_RS11210 | -
DASYN141: CDP-diacylglycerol synthetase (n-C14:1) | CTP + proton + 1,2-ditetradec-7-enoyl-sn-glycerol 3-phosphate => CDP-1,2-ditetradec-7-enoylglycerol + Diphosphate | cytosol | 2.7.7.41 | SA61_RS26870 or WP_000922422.1 | -
CDAPPA141: CDP-Diacylglycerol pyrophostatase (n-C14:1) | CDP-1,2-ditetradec-7-enoylglycerol + Water => CMP + 2 proton + 1,2-ditetradec-7-enoyl-sn-glycerol 3-phosphate | cytosol | 3.6.1.26 | SA61_RS23950 or SA61_RS06500 | -
PGSA141: Phosphatidylglycerol synthase (n-C14:1) | CDP-1,2-ditetradec-7-enoylglycerol + Glycerol 3-phosphate => CMP + proton + Phosphatidylglycerophosphate (ditetradec-7-enoyl, n-C14:1) | cytosol | 2.7.8.5 | WP_001160192.1 or SA61_RS12710 | -
PGPP141: phosphatidylglycerol phosphate phosphatase (n-C14:1) | Water + Phosphatidylglycerophosphate (ditetradec-7-enoyl, n-C14:1) => Phosphatidylglycerol (ditetradec-7-enoyl, n-C14:1) + hydrogenphosphate | cytosol | 3.1.3.27 | (SA61_RS18885 or WP_000154063.1) or (WP_000948651.1 or SA61_RS16285) | -
PSSA141: Phosphatidylserine syntase (n-C14:1) | CDP-1,2-ditetradec-7-enoylglycerol + L-serine => CMP + proton + phosphatidylserine (ditetradec-7-enoyl, n-C14:1) | cytosol | 2.7.8.8 | SA61_RS08420 | -
PSD141: Phosphatidylserine decarboxylase (n-C14:1) | proton + phosphatidylserine (ditetradec-7-enoyl, n-C14:1) => Carbon dioxide + phosphatidylethanolamine (ditetradec-7-enoyl, n-C14:1) | cytosol | 4.1.1.65 | SA61_RS13335 | -
LPLIPAL1A141: Lysophospholipase L1 (2-acylglycerophosphotidate, n-C14:1) | 1-tetradec-7-enoyl-sn-glycerol 3-phosphate + Water => Glycerol 3-phosphate + proton + tetradecenoate (n-C14:1) | cytosol | 3.1.1.5 | SA61_RS26450 or WP_000487685.1 | -
G3PAT160: glycerol-3-phosphate acyltransferase (C16:0) | Glycerol 3-phosphate + Palmitoyl-ACP (n-C16:0ACP) => 1-hexadecanoyl-sn-glycerol 3-phosphate + acyl carrier protein | cytosol | 2.3.1.15 | (WP_001272784.1 or SA61_RS16830) or (SA61_RS23550 and SA61_RS21225) | -
ACOAAGPAT160: palmitoyl-1-acylglycerol-3-phosphate O-acyltransferase | 1-hexadecanoyl-sn-glycerol 3-phosphate + Palmitoyl-CoA (n-C16:0CoA) => Coenzyme A + 1,2-dihexadecanoyl-sn-glycerol 3-phosphate | cytosol | 2.3.1.51 | WP_000965730.1 or SA61_RS11210 | -
DASYN160: CDP-diacylglycerol synthetase (n-C16:0) | CTP + proton + 1,2-dihexadecanoyl-sn-glycerol 3-phosphate => CDP-1,2-dihexadecanoylglycerol + Diphosphate | cytosol | 2.7.7.41 | SA61_RS26870 or WP_000922422.1 | -
CDAPPA160: CDP-Diacylglycerol pyrophostatase (n-C16:0) | CDP-1,2-dihexadecanoylglycerol + Water => CMP + 2 proton + 1,2-dihexadecanoyl-sn-glycerol 3-phosphate | cytosol | 3.6.1.26 | SA61_RS23950 or SA61_RS06500 | -
PGSA160: Phosphatidylglycerol synthase (n-C16:0) | CDP-1,2-dihexadecanoylglycerol + Glycerol 3-phosphate => CMP + proton + Phosphatidylglycerophosphate (dihexadecanoyl, n-C16:0) | cytosol | 2.7.8.5 | SA61_RS12710 or WP_001160192.1 | -
PGPP160: phosphatidylglycerol phosphate phosphatase (n-C16:0) | Water + Phosphatidylglycerophosphate (dihexadecanoyl, n-C16:0) => Phosphatidylglycerol (dihexadecanoyl, n-C16:0) + hydrogenphosphate | cytosol | 3.1.3.27 | (WP_000154063.1 or SA61_RS18885) or (SA61_RS16285 or WP_000948651.1) | -
PSSA160: Phosphatidylserine syntase (n-C16:0) | CDP-1,2-dihexadecanoylglycerol + L-serine => CMP + proton + phosphatidylserine (dihexadecanoyl, n-C16:0) | cytosol | 2.7.8.8 | SA61_RS08420 | -
PSD160: Phosphatidylserine decarboxylase (n-C16:0) | proton + phosphatidylserine (dihexadecanoyl, n-C16:0) => Carbon dioxide + phosphatidylethanolamine (dihexadecanoyl, n-C16:0) | cytosol | 4.1.1.65 | SA61_RS13335 | -
AGPAT160: 1-hexadecanoyl-sn-glycerol 3-phosphate O-acyltransferase (n-C16:0) | 1-hexadecanoyl-sn-glycerol 3-phosphate + Palmitoyl-ACP (n-C16:0ACP) => acyl carrier protein + 1,2-dihexadecanoyl-sn-glycerol 3-phosphate | cytosol | 2.3.1.51 | SA61_RS11210 or WP_000965730.1 | -
LPLIPAL1A160: Lysophospholipase L1 (2-acylglycerophosphotidate, n-C16:0) | 1-hexadecanoyl-sn-glycerol 3-phosphate + Water => Glycerol 3-phosphate + proton + Hexadecanoate (n-C16:0) | cytosol | 3.1.1.5 | SA61_RS26450 or WP_000487685.1 | -
G3PAT161: glycerol-3-phosphate acyltransferase (C16:1) | Glycerol 3-phosphate + cis-hexadec-9-enoyl-[acyl-carrier protein] (n-C16:1) => 1-hexadec-9-enoyl-sn-glycerol 3-phosphate + acyl carrier protein | cytosol | 2.3.1.15 | (WP_001272784.1 or SA61_RS16830) or (SA61_RS21225 and SA61_RS23550) | -
AGPAT161: 1-hexadec-7-enoyl-sn-glycerol 3-phosphate O-acyltransferase (n-C16:1) | 1-hexadec-9-enoyl-sn-glycerol 3-phosphate + cis-hexadec-9-enoyl-[acyl-carrier protein] (n-C16:1) => acyl carrier protein + 1,2-dihexadec-9-enoyl-sn-glycerol 3-phosphate | cytosol | 2.3.1.51 | WP_000965730.1 or SA61_RS11210 | -
DASYN161: CDP-diacylglycerol synthetase (n-C16:1) | CTP + proton + 1,2-dihexadec-9-enoyl-sn-glycerol 3-phosphate => CDP-1,2-dihexadec-9-enoylglycerol + Diphosphate | cytosol | 2.7.7.41 | WP_000922422.1 or SA61_RS26870 | -
CDAPPA161: CDP-Diacylglycerol pyrophostatase (n-C16:1) | CDP-1,2-dihexadec-9-enoylglycerol + Water => CMP + 2 proton + 1,2-dihexadec-9-enoyl-sn-glycerol 3-phosphate | cytosol | 3.6.1.26 | SA61_RS23950 or SA61_RS06500 | -
PGSA161: Phosphatidylglycerol synthase (n-C16:1) | CDP-1,2-dihexadec-9-enoylglycerol + Glycerol 3-phosphate => CMP + proton + Phosphatidylglycerophosphate (dihexadec-9-enoyl, n-C16:1) | cytosol | 2.7.8.5 | WP_001160192.1 or SA61_RS12710 | -
PGPP161: phosphatidylglycerol phosphate phosphatase (n-C16:1) | Water + Phosphatidylglycerophosphate (dihexadec-9-enoyl, n-C16:1) => Phosphatidylglycerol (dihexadec-9-enoyl, n-C16:1) + hydrogenphosphate | cytosol | 3.1.3.27 | (SA61_RS18885 or WP_000154063.1) or (SA61_RS16285 or WP_000948651.1) | -
PSSA161: Phosphatidylserine syntase (n-C16:1) | CDP-1,2-dihexadec-9-enoylglycerol + L-serine => CMP + proton + phosphatidylserine (dihexadec-9-enoyl, n-C16:1) | cytosol | 2.7.8.8 | SA61_RS08420 | -
PSD161: Phosphatidylserine decarboxylase (n-C16:1) | proton + phosphatidylserine (dihexadec-9-enoyl, n-C16:1) => Carbon dioxide + phosphatidylethanolamine (dihexadec-9enoyl, n-C16:1) | cytosol | 4.1.1.65 | SA61_RS13335 | -
LPLIPAL1A161: Lysophospholipase L1 (2-acylglycerophosphotidate, n-C16:1) | 1-hexadec-9-enoyl-sn-glycerol 3-phosphate + Water => Glycerol 3-phosphate + proton + Hexadecenoate (n-C16:1) | cytosol | 3.1.1.5 | WP_000487685.1 or SA61_RS26450 | -
G3PAT180: glycerol-3-phosphate acyltransferase (C18:0) | Glycerol 3-phosphate + Octadecanoyl-ACP (n-C18:0ACP) => 1-octadecanoyl-sn-glycerol 3-phosphate + acyl carrier protein | cytosol | 2.3.1.15 | (SA61_RS16830 or WP_001272784.1) or (SA61_RS21225 and SA61_RS23550) | -
ACOAAGPAT180: stearoyl-1-acylglycerol-3-phosphate O-acyltransferase | 1-octadecanoyl-sn-glycerol 3-phosphate + Stearoyl-CoA (n-C18:0CoA) => Coenzyme A + 1,2-dioctadecanoyl-sn-glycerol 3-phosphate | cytosol | 2.3.1.51 | SA61_RS11210 or WP_000965730.1 | -
DASYN180: CDP-diacylglycerol synthetase (n-C18:0) | CTP + proton + 1,2-dioctadecanoyl-sn-glycerol 3-phosphate => CDP-1,2-dioctadecanoylglycerol + Diphosphate | cytosol | 2.7.7.41 | WP_000922422.1 or SA61_RS26870 | -
CDAPPA180: CDP-Diacylglycerol pyrophostatase (n-C18:0) | CDP-1,2-dioctadecanoylglycerol + Water => CMP + 2 proton + 1,2-dioctadecanoyl-sn-glycerol 3-phosphate | cytosol | 3.6.1.26 | SA61_RS23950 or SA61_RS06500 | -
PGSA180: Phosphatidylglycerol synthase (n-C18:0) | CDP-1,2-dioctadecanoylglycerol + Glycerol 3-phosphate => CMP + proton + Phosphatidylglycerophosphate (dioctadecanoyl, n-C18:0) | cytosol | 2.7.8.5 | SA61_RS12710 or WP_001160192.1 | -
PGPP180: phosphatidylglycerol phosphate phosphatase (n-C18:0) | Water + Phosphatidylglycerophosphate (dioctadecanoyl, n-C18:0) => Phosphatidylglycerol (dioctadecanoyl, n-C18:0) + hydrogenphosphate | cytosol | 3.1.3.27 | (WP_000154063.1 or SA61_RS18885) or (WP_000948651.1 or SA61_RS16285) | -
PSSA180: Phosphatidylserine syntase (n-C18:0) | CDP-1,2-dioctadecanoylglycerol + L-serine => CMP + proton + phosphatidylserine (dioctadecanoyl, n-C18:0) | cytosol | 2.7.8.8 | SA61_RS08420 | -
PSD180: Phosphatidylserine decarboxylase (n-C18:0) | proton + phosphatidylserine (dioctadecanoyl, n-C18:0) => Carbon dioxide + phosphatidylethanolamine (dioctadecanoyl, n-C18:0) | cytosol | 4.1.1.65 | SA61_RS13335 | -
AGPAT180: 1-octadecanoyl-sn-glycerol 3-phosphate O-acyltransferase (n-C18:0) | 1-octadecanoyl-sn-glycerol 3-phosphate + Octadecanoyl-ACP (n-C18:0ACP) => acyl carrier protein + 1,2-dioctadecanoyl-sn-glycerol 3-phosphate | cytosol | 2.3.1.51 | WP_000965730.1 or SA61_RS11210 | -
LPLIPAL1A180: Lysophospholipase L1 (2-acylglycerophosphotidate, n-C18:0) | 1-octadecanoyl-sn-glycerol 3-phosphate + Water => Glycerol 3-phosphate + proton + octadecanoate (n-C18:0) | cytosol | 3.1.1.5 | WP_000487685.1 or SA61_RS26450 | -
G3PAT181: glycerol-3-phosphate acyltransferase (C18:1) | Glycerol 3-phosphate + cis-octadec-11-enoyl-[acyl-carrier protein] (n-C18:1) => 1-octadec-11-enoyl-sn-glycerol 3-phosphate + acyl carrier protein | cytosol | 2.3.1.15 | (SA61_RS16830 or WP_001272784.1) or (SA61_RS21225 and SA61_RS23550) | -
AGPAT181: 1-octadec-7-enoyl-sn-glycerol 3-phosphate O-acyltransferase (n-C18:1) | 1-octadec-11-enoyl-sn-glycerol 3-phosphate + cis-octadec-11-enoyl-[acyl-carrier protein] (n-C18:1) => acyl carrier protein + 1,2-dioctadec-11-enoyl-sn-glycerol 3-phosphate | cytosol | 2.3.1.51 | SA61_RS11210 or WP_000965730.1 | -
DASYN181: CDP-diacylglycerol synthetase (n-C18:1) | CTP + proton + 1,2-dioctadec-11-enoyl-sn-glycerol 3-phosphate => CDP-1,2-dioctadec-11-enoylglycerol + Diphosphate | cytosol | 2.7.7.41 | SA61_RS26870 or WP_000922422.1 | -
CDAPPA181: CDP-Diacylglycerol pyrophostatase (n-C18:1) | CDP-1,2-dioctadec-11-enoylglycerol + Water => CMP + 2 proton + 1,2-dioctadec-11-enoyl-sn-glycerol 3-phosphate | cytosol | 3.6.1.26 | SA61_RS06500 or SA61_RS23950 | -
PGSA181: Phosphatidylglycerol synthase (n-C18:1) | CDP-1,2-dioctadec-11-enoylglycerol + Glycerol 3-phosphate => CMP + proton + Phosphatidylglycerophosphate (dioctadec-11-enoyl, n-C18:1) | cytosol | 2.7.8.5 | SA61_RS12710 or WP_001160192.1 | -
PGPP181: phosphatidylglycerol phosphate phosphatase (n-C18:1) | Water + Phosphatidylglycerophosphate (dioctadec-11-enoyl, n-C18:1) => Phosphatidylglycerol (dioctadec-11-enoyl, n-C18:1) + hydrogenphosphate | cytosol | 3.1.3.27 | (SA61_RS18885 or WP_000154063.1) or (SA61_RS16285 or WP_000948651.1) | -
PSSA181: Phosphatidylserine syntase (n-C18:1) | CDP-1,2-dioctadec-11-enoylglycerol + L-serine => CMP + proton + phosphatidylserine (dioctadec-11-enoyl, n-C18:1) | cytosol | 2.7.8.8 | SA61_RS08420 | -
PSD181: Phosphatidylserine decarboxylase (n-C18:1) | proton + phosphatidylserine (dioctadec-11-enoyl, n-C18:1) => Carbon dioxide + phosphatidylethanolamine (dioctadec-11-enoyl, n-C18:1) | cytosol | 4.1.1.65 | SA61_RS13335 | -
LPLIPAL1A181: Lysophospholipase L1 (2-acylglycerophosphotidate, n-C18:1) | 1-octadec-11-enoyl-sn-glycerol 3-phosphate + Water => Glycerol 3-phosphate + proton + octadecenoate (n-C18:1) | cytosol | 3.1.1.5 | WP_000487685.1 or SA61_RS26450 | -
G3PATAI15: anteisopentadecanoyl-glycerol-3-phosphate O-acyltransferase | fa4coa,Anteiso-C15:0 CoA Anteisopentadecanoyl-CoA + Glycerol 3-phosphate + proton => 1-anteisopentadecanoyl-sn-glycerol 3-phosphate (12-methyl-tetradecanoyl, anteiso-C15) + Coenzyme A | cytosol | 2.3.1.15 | (SA61_RS16830 or WP_001272784.1) or (SA61_RS23550 and SA61_RS21225) | -
ACOAAGPATAI15: anteisopentadecanoyl-1-acylglycerol-3-phosphate O-acyltransferase | 1-anteisopentadecanoyl-sn-glycerol 3-phosphate (12-methyl-tetradecanoyl, anteiso-C15) + fa4coa,Anteiso-C15:0 CoA Anteisopentadecanoyl-CoA => Coenzyme A + proton + 1,2-dianteisopentadecanoyl-sn-glycerol 3-phosphate (12-methyl-tetradecanoyl, anteiso-C15) | cytosol | 2.3.1.51 | WP_000965730.1 or SA61_RS11210 | -
DASYNAI15: anteisopentadecanoyl-phosphatidate cytidylyltransferase | CTP + proton + 1,2-dianteisopentadecanoyl-sn-glycerol 3-phosphate (12-methyl-tetradecanoyl, anteiso-C15) => CDP-1,2-dianteisopentadecanoylglycerol (12-methyl-tetradecanoyl, anteiso-C15) + Diphosphate | cytosol | 2.7.7.41 | WP_000922422.1 or SA61_RS26870 | -
PGSAAI15: anteisopentadecanoyl-CDPdiacylglycerolsn-glycerol-3-phosphate 3-phosphatidyltransferase | CDP-1,2-dianteisopentadecanoylglycerol (12-methyl-tetradecanoyl, anteiso-C15) + Glycerol 3-phosphate => CMP + proton + Phosphatidylglycerophosphate (12-methyl-tetradecanoyl, anteiso-C15) | cytosol | 2.7.8.5 | WP_001160192.1 or SA61_RS12710 | -
PGPPAI15: anteisopentadecanoyl-Phosphatidylglycerophosphate phosphohydrolase | Water + Phosphatidylglycerophosphate (12-methyl-tetradecanoyl, anteiso-C15) => Phosphatidylglycerol (12-methyl-tetradecanoyl, anteiso-C15) + hydrogenphosphate | cytosol | 3.1.3.27 | (SA61_RS18885 or WP_000154063.1) or (WP_000948651.1 or SA61_RS16285) | -
PSSAAI15: anteisopentadecanoyl-CDPdiacylglycerol-serine O-phosphatidyltransferase | CDP-1,2-dianteisopentadecanoylglycerol (12-methyl-tetradecanoyl, anteiso-C15) + L-serine => CMP + proton + Phosphatidylserine (12-methyl-tetradecanoyl, anteiso-C15) | cytosol | 2.7.8.8 | SA61_RS08420 | -
PSDAI15: anteisopentadecanoyl-phosphatidylserine decarboxylase | proton + Phosphatidylserine (12-methyl-tetradecanoyl, anteiso-C15) => Carbon dioxide + Phosphatidylethanolamine (12-methyl-tetradecanoyl, anteiso-C15) | cytosol | 4.1.1.65 | SA61_RS13335 | -
G3PATAI17: anteisoheptadecanoyl-glycerol-3-phosphate O-acyltransferase | fa12coa,Anteiso-C17:0 CoA Anteisoheptadecanoyl-CoA + Glycerol 3-phosphate => 1-anteisoheptadecanoyl-sn-glycerol 3-phosphate (14-methyl-hexadecanoyl, anteiso-C17) + Coenzyme A | cytosol | 2.3.1.15 | (SA61_RS16830 or WP_001272784.1) or (SA61_RS21225 and SA61_RS23550) | -
ACOAAGPATAI17: anteisoheptadecanoyl-1-acylglycerol-3-phosphate O-acyltransferase | 1-anteisoheptadecanoyl-sn-glycerol 3-phosphate (14-methyl-hexadecanoyl, anteiso-C17) + fa12coa,Anteiso-C17:0 CoA Anteisoheptadecanoyl-CoA => Coenzyme A + 1,2-dianteisoheptadecanoyl-sn-glycerol 3-phosphate (14-methyl-hexadecanoyl, anteiso-C17) | cytosol | 2.3.1.51 | SA61_RS11210 or WP_000965730.1 | -
DASYNAI17: anteisoheptadecanoyl-phosphatidate cytidylyltransferase | CTP + proton + 1,2-dianteisoheptadecanoyl-sn-glycerol 3-phosphate (14-methyl-hexadecanoyl, anteiso-C17) => CDP-1,2-dianteisoheptadecanoylglycerol (14-methyl-hexadecanoyl, anteiso-C17) + Diphosphate | cytosol | 2.7.7.41 | WP_000922422.1 or SA61_RS26870 | -
PGSAAI17: anteisoheptadecanoyl-CDPdiacylglycerolsn-glycerol-3-phosphate 3-phosphatidyltransferase | CDP-1,2-dianteisoheptadecanoylglycerol (14-methyl-hexadecanoyl, anteiso-C17) + Glycerol 3-phosphate => CMP + proton + Phosphatidylglycerophosphate (14-methyl-hexadecanoyl, anteiso-C17) | cytosol | 2.7.8.5 | SA61_RS12710 or WP_001160192.1 | -
PGPPAI17: anteisoheptadecanoyl-Phosphatidylglycerophosphate phosphohydrolase | Water + Phosphatidylglycerophosphate (14-methyl-hexadecanoyl, anteiso-C17) => Phosphatidylglycerol (14-methyl-hexadecanoyl, anteiso-C17) + hydrogenphosphate | cytosol | 3.1.3.27 | (SA61_RS18885 or WP_000154063.1) or (WP_000948651.1 or SA61_RS16285) | -
PSSAAI17: anteisoheptadecanoyl-CDPdiacylglycerol-serine O-phosphatidyltransferase | CDP-1,2-dianteisoheptadecanoylglycerol (14-methyl-hexadecanoyl, anteiso-C17) + L-serine => CMP + proton + Phosphatidylserine (14-methyl-hexadecanoyl, anteiso-C17) | cytosol | 2.7.8.8 | SA61_RS08420 | -
PSDAI17: anteisoheptadecanoyl-phosphatidylserine decarboxylase | proton + Phosphatidylserine (14-methyl-hexadecanoyl, anteiso-C17) => Carbon dioxide + Phosphatidylethanolamine (14-methyl-hexadecanoyl, anteiso-C17) | cytosol | 4.1.1.65 | SA61_RS13335 | -